# Cardiolipin Biosynthesis CL(8:0/8:0/14:0/a-21:0) (SMP0288427)

Organism: Homo sapiens
Category: Metabolite Pathway / Metabolic

## Reactions among these elements
1. Dihydroxyacetone phosphate + NADH => Glycerol 3-phosphate + NAD; catalysed by Glycerol-3-phosphate dehydrogenase [NAD(+)], cytoplasmic (GPD1)
2. Octanoyl-CoA + Glycerol 3-phosphate => Coenzyme A + LysoPA(8:0/0:0); catalysed by Glycerol-3-phosphate acyltransferase (GPAM)
3. LysoPA(8:0/0:0) + Octanoyl-CoA => Coenzyme A + PA(8:0/8:0); catalysed by 1-Acyl-sn-glycerol-3-phosphate acyltransferase epsilon

## Proteins
Glycerol-3-phosphate dehydrogenase [NAD(+)], cytoplasmic (GPD1, P21695); 1-Acyl-sn-glycerol-3-phosphate acyltransferase epsilon (AGPAT5, Q9NUQ2); Phosphatidate cytidylyltransferase 2 (CDS2, O95674); CDP-diacylglycerol--glycerol-3-phosphate 3-phosphatidyltransferase, mitochondrial (PGS1, Q32NB8); Phosphatidylglycerophosphatase and protein-tyrosine phosphatase 1 (PTPMT1, Q8WUK0); Cardiolipin synthase (CRLS1, Q9UJA2); Glycerol-3-phosphate acyltransferase

## Genes in the diagram
GPAM

## Metabolites
Coenzyme A; Cytidine monophosphate; Cytidine triphosphate; Dihydroxyacetone phosphate; Glycerol 3-phosphate; Hydrogen Ion; LysoPA(8:0/0:0); NAD; NADH; Octanoyl-CoA; PA(8:0/8:0); PG(16:0/16:0); Phosphate; Pyrophosphate; Water

## Summary
Cardiolipin (CL) is an important component of the inner mitochondrial membrane where it constitutes about 20% of the total lipid composition. It is essential for the optimal function of numerous enzymes that are involved in mitochondrial energy metabolism (Wikipedia). Cardiolipin biosynthesis occurs mainly in the mitochondria, but there also exists an alternative synthesis route for CDP-diacylglycerol that takes place in the endoplasmic reticulum. This second route may supplement this pathway. All membrane-localized enzymes are coloured dark green in the image. First, dihydroxyacetone phosphate (or glycerone phosphate) from glycolysis is used by the cytosolic enzyme glycerol-3-phosphate dehydrogenase [NAD(+)] to synthesize sn-glycerol 3-phosphate. Second, the mitochondrial outer membrane enzyme glycerol-3-phosphate acyltransferase esterifies an acyl-group to the sn-1 position of sn-glycerol 3-phosphate to form 1-acyl-sn-glycerol 3-phosphate (lysophosphatidic acid or LPA). Third, the enzyme 1-acyl-sn-glycerol-3-phosphate acyltransferase converts LPA into phosphatidic acid (PA or 1,2-diacyl-sn-glycerol 3-phosphate) by esterifying an acyl-group to the sn-2 position of the glycerol backbone. PA is then transferred to the inner mitochondrial membrane to continue cardiolipin synthesis. Fourth, magnesium-dependent phosphatidate cytidylyltransferase catalyzes the conversion of PA into CDP-diacylglycerol. Fifth, CDP-diacylglycerol--glycerol-3-phosphate 3-phosphatidyltransferase synthesizes phosphatidylglycerophosphate (PGP). Sixth, phosphatidylglycerophosphatase and protein-tyrosine phosphatase dephosphorylates PGP to form phosphatidylglycerol (PG). Last, cardiolipin synthase catalyzes the synthesis of cardiolipin by transferring a phosphatidyl group from a second CDP-diacylglycerol to PG. It requires a divalent metal cation cofactor.

## References
PMID 16678169, PMID 21173190, PMID 22409430, PMID 16460752, PMID 24549054, PMID 7772607, PMID 14702039, PMID 17974005